Citrate cycle (TCA cycle) - Streptomyces sp. PAMC 26508
KEGG pathway strp00020
Organism: Streptomyces sp. PAMC 26508 (Prokaryotes > Bacteria > Actinomycetota > Streptomyces)
Genes are placed on KEGG's reference pathway by orthology. The organism may not use every step.
Class: Metabolism > Carbohydrate metabolism

The citrate cycle (TCA cycle, Krebs cycle) is an important aerobic pathway for the final steps of the oxidation of carbohydrates and fatty acids. The cycle starts with acetyl-CoA, the activated form of acetate, derived from glycolysis and pyruvate oxidation for carbohydrates and from beta oxidation of fatty acids. The two-carbon acetyl group in acetyl-CoA is transferred to the four-carbon compound of oxaloacetate to form the six-carbon compound of citrate. In a series of reactions two carbons in citrate are oxidized to CO2 and the reaction pathway supplies NADH for use in the oxidative phosphorylation and other metabolic processes. The pathway also supplies important precursor metabolites including 2-oxoglutarate. At the end of the cycle the remaining four-carbon part is transformed back to oxaloacetate. According to the genome sequence data, many organisms seem to lack genes for the full cycle, but contain genes for specific segments.

[Citrate cycle (TCA cycle, Krebs cycle) (module M00009, complete in this genome)]
Step 1: Acetyl-CoA + Oxaloacetate <=> Citrate. Citrate + CoA <=> Acetyl-CoA + H2O + Oxaloacetate (R00351, EC 2.3.3.1). Catalysed by citrate synthase: F750_2541, F750_4128, F750_5343, F750_5344.
Step 2: Citrate <=> Isocitrate. Citrate <=> cis-Aconitate + H2O (R01325, EC 4.2.1.3). Catalysed by aconitate hydratase: F750_5581. Then: Isocitrate <=> cis-Aconitate + H2O (R01900, EC 4.2.1.3). Catalysed by aconitate hydratase: F750_5581. Alternatively: Citrate <=> Isocitrate (R01324, EC 4.2.1.3). Catalysed by aconitate hydratase: F750_5581.
Step 3: Isocitrate => 2-Oxoglutarate. Isocitrate + NADP+ <=> Oxalosuccinate + NADPH + H+ (R01899, EC 1.1.1.42). Catalysed by isocitrate dehydrogenase: isocitrate dehydrogenase [NADP] (F750_5906). Then: Oxalosuccinate <=> 2-Oxoglutarate + CO2 (R00268, EC 1.1.1.42). Catalysed by isocitrate dehydrogenase: isocitrate dehydrogenase [NADP]. Alternatively: Isocitrate + NADP+ <=> 2-Oxoglutarate + CO2 + NADPH + H+ (R00267, EC 1.1.1.42). Catalysed by isocitrate dehydrogenase: isocitrate dehydrogenase [NADP].
Step 4: 2-Oxoglutarate + Enzyme N6-(lipoyl)lysine => [Dihydrolipoyllysine-residue succinyltransferase] S-succinyldihydrolipoyllysine. 2-Oxoglutarate + Thiamin diphosphate <=> 3-Carboxy-1-hydroxypropyl-ThPP + CO2 (R00621, EC 1.2.4.2). Catalysed by multifunctional 2-oxoglutarate metabolism enzyme: F750_4808. Then: 3-Carboxy-1-hydroxypropyl-ThPP + Enzyme N6-(lipoyl)lysine <=> [Dihydrolipoyllysine-residue succinyltransferase] S-succinyldihydrolipoyllysine + Thiamin diphosphate (R03316, EC 1.2.4.2). Catalysed by multifunctional 2-oxoglutarate metabolism enzyme: F750_4808. Alternatively: 2-Oxoglutarate + Enzyme N6-(lipoyl)lysine <=> [Dihydrolipoyllysine-residue succinyltransferase] S-succinyldihydrolipoyllysine + CO2 (R01700, EC 1.2.4.2). Catalysed by multifunctional 2-oxoglutarate metabolism enzyme: F750_4808.
Step 5: [Dihydrolipoyllysine-residue succinyltransferase] S-succinyldihydrolipoyllysine <=> Succinyl-CoA + Enzyme N6-(dihydrolipoyl)lysine. Succinyl-CoA + Enzyme N6-(dihydrolipoyl)lysine <=> CoA + [Dihydrolipoyllysine-residue succinyltransferase] S-succinyldihydrolipoyllysine (R02570, EC 2.3.1.61). Catalysed by multifunctional 2-oxoglutarate metabolism enzyme: F750_4808.
Step 6: Enzyme N6-(dihydrolipoyl)lysine <=> Enzyme N6-(lipoyl)lysine. Enzyme N6-(dihydrolipoyl)lysine + NAD+ <=> Enzyme N6-(lipoyl)lysine + NADH + H+ (R07618, EC 1.8.1.4). Catalysed by dihydrolipoyl dehydrogenase: F750_2038.
Alternative to steps 4-5: 2-Oxoglutarate <=> Succinyl-CoA. 2 Reduced ferredoxin + Succinyl-CoA + CO2 + 2 H+ <=> 2 Oxidized ferredoxin + 2-Oxoglutarate + CoA (R01197, EC 1.2.7.11, 1.2.7.3). Catalysed by 2-oxoglutarate/2-oxoacid ferredoxin oxidoreductase subunit alpha: F750_4211; 2-oxoglutarate/2-oxoacid ferredoxin oxidoreductase subunit beta: F750_4210.
Step 7: Succinyl-CoA <=> Succinate. ATP + Succinate + CoA <=> ADP + Orthophosphate + Succinyl-CoA (R00405, EC 6.2.1.5). Catalysed by succinyl-CoA synthetase alpha subunit: F750_4377; succinyl-CoA synthetase beta subunit: F750_4376.
Step 8: Succinate <=> Fumarate. Quinone + Succinate <=> Hydroquinone + Fumarate (R02164, EC 1.3.5.1). Catalysed by succinate dehydrogenase flavoprotein subunit: F750_4407, F750_6583; succinate dehydrogenase iron-sulfur subunit: F750_4406, F750_6584; succinate dehydrogenase cytochrome b subunit: F750_4409, F750_6582; succinate dehydrogenase membrane anchor subunit: F750_4408.
Step 9: Fumarate <=> (S)-Malate. (S)-Malate <=> Fumarate + H2O (R01082, EC 4.2.1.2). Catalysed by fumarate hydratase, class I: F750_4584; fumarate hydratase, class II: F750_4583.
Step 10: (S)-Malate <=> Oxaloacetate. (S)-Malate + NAD+ <=> Oxaloacetate + NADH + H+ (R00342, EC 1.1.1.37). Catalysed by malate dehydrogenase: F750_4388.

[Pyruvate oxidation, pyruvate => acetyl-CoA (module M00307, complete in this genome)]
Step 1: Pyruvate + Thiamin diphosphate => 2-(alpha-Hydroxyethyl)thiamine diphosphate. Pyruvate + Thiamin diphosphate <=> 2-(alpha-Hydroxyethyl)thiamine diphosphate + CO2 (R00014, EC 1.2.4.1). Catalysed by pyruvate dehydrogenase E1 component subunit alpha: F750_0079; pyruvate dehydrogenase E1 component subunit beta: F750_0080; pyruvate dehydrogenase E1 component: F750_2042, F750_2239.
Step 2: 2-(alpha-Hydroxyethyl)thiamine diphosphate + Enzyme N6-(lipoyl)lysine <=> [Dihydrolipoyllysine-residue acetyltransferase] S-acetyldihydrolipoyllysine + Thiamin diphosphate (R03270, EC 1.2.4.1). Catalysed by pyruvate dehydrogenase E1 component subunit alpha: F750_0079; pyruvate dehydrogenase E1 component subunit beta: F750_0080; pyruvate dehydrogenase E1 component: F750_2042, F750_2239.
Step 3: [Dihydrolipoyllysine-residue acetyltransferase] S-acetyldihydrolipoyllysine <=> Acetyl-CoA + Enzyme N6-(dihydrolipoyl)lysine. Acetyl-CoA + Enzyme N6-(dihydrolipoyl)lysine <=> CoA + [Dihydrolipoyllysine-residue acetyltransferase] S-acetyldihydrolipoyllysine (R02569, EC 2.3.1.12). Catalysed by pyruvate dehydrogenase E2 component (dihydrolipoyllysine-residue acetyltransferase): F750_0081, F750_2039, F750_2040.
Alternative to steps 1-3: Pyruvate => Acetyl-CoA. Pyruvate + CoA + NAD+ <=> Acetyl-CoA + CO2 + NADH + H+ (R00209, EC 1.2.1.104). Catalysed by pyruvate dehydrogenase E1 component subunit alpha: F750_0079; pyruvate dehydrogenase E1 component subunit beta: F750_0080; pyruvate dehydrogenase E1 component: F750_2042, F750_2239; dihydrolipoyl dehydrogenase: F750_2038; pyruvate dehydrogenase E2 component (dihydrolipoyllysine-residue acetyltransferase): F750_0081, F750_2039, F750_2040. Alternatively: 2 Reduced ferredoxin + Acetyl-CoA + CO2 + 2 H+ <=> 2 Oxidized ferredoxin + Pyruvate + CoA (R01196, EC 1.2.7.11). Catalysed by 2-oxoglutarate/2-oxoacid ferredoxin oxidoreductase subunit alpha: F750_4211; 2-oxoglutarate/2-oxoacid ferredoxin oxidoreductase subunit beta: F750_4210.
Step 4: Enzyme N6-(dihydrolipoyl)lysine <=> Enzyme N6-(lipoyl)lysine. Reaction R07618 (F750_2038), as in step 6 of module M00009.

[Further reactions]
Oxaloacetate => Phosphoenolpyruvate. GTP + Oxaloacetate <=> GDP + Phosphoenolpyruvate + CO2 (R00431, EC 4.1.1.32). Catalysed by phosphoenolpyruvate carboxykinase (GTP): F750_4521.
Oxaloacetate => Phosphoenolpyruvate. ITP + Oxaloacetate <=> IDP + Phosphoenolpyruvate + CO2 (R00726, EC 4.1.1.32). Catalysed by phosphoenolpyruvate carboxykinase (GTP): F750_4521.

[Compounds on the reference map, across all species]
Pyruvate; Acetyl-CoA; 2-Oxoglutarate; Oxaloacetate; Succinate; Thiamin diphosphate; Phosphoenolpyruvate; Succinyl-CoA; Fumarate; (S)-Malate; Citrate; Isocitrate; cis-Aconitate; 2-(alpha-Hydroxyethyl)thiamine diphosphate; Oxalosuccinate; 3-Carboxy-1-hydroxypropyl-ThPP; Enzyme N6-(lipoyl)lysine; Enzyme N6-(dihydrolipoyl)lysine; [Dihydrolipoyllysine-residue succinyltransferase] S-succinyldihydrolipoyllysine; [Dihydrolipoyllysine-residue acetyltransferase] S-acetyldihydrolipoyllysine

[Modules complete in this genome]
Citrate cycle, first carbon oxidation, oxaloacetate => 2-oxoglutarate (M00010)
Citrate cycle, second carbon oxidation, 2-oxoglutarate => oxaloacetate (M00011)
Gluconeogenesis, oxaloacetate => fructose-6P (M00003)
Citrate cycle (TCA cycle, Krebs cycle) (M00009)
Pyruvate oxidation, pyruvate => acetyl-CoA (M00307)

[Related pathways]
Glycolysis / Gluconeogenesis; Ascorbate and aldarate metabolism; Fatty acid biosynthesis; Fatty acid degradation; Oxidative phosphorylation; Arginine biosynthesis; Alanine, aspartate and glutamate metabolism; Valine, leucine and isoleucine degradation; Tyrosine metabolism; D-Amino acid metabolism; Glyoxylate and dicarboxylate metabolism
